AGORA 1.03 Prevotella buccae ATCC 33574: Pyrimidine catabolism
Organism: Prevotella buccae ATCC 33574
9 reactions and 8 genes.

- dCMP + Water + proton ⇌ dUMP + Ammonium in the cytosol. DCMP Deaminase (EC 3.5.4.12), encoded by g.3531.peg.397.
- dUMP + Water → Deoxyuridine + hydrogenphosphate in the cytosol. 5-Nucleotidase (dUMP) (EC 3.1.3.5, 3.1.3.89), encoded by (g.3531.peg.979 or g.3531.peg.640 or g.3531.peg.829) or g.3531.peg.2515.
- dUTP + Water → dUMP + proton + Diphosphate in the cytosol. DUTP Diphosphatase (EC 3.6.1.-, 3.6.1.23, 3.6.1.9), encoded by g.3531.peg.1093 or g.3531.peg.2398.
- Water + UMP → hydrogenphosphate + Uridine in the cytosol. 5-Nucleotidase (UMP) (EC 3.1.3.5), encoded by g.3531.peg.979 or g.3531.peg.640 or g.3531.peg.829.
- dCMP + Water → Deoxycytidine + hydrogenphosphate in the cytosol. 5-Nucleotidase (dCMP) (EC 3.1.3.5, 3.1.3.89), encoded by g.3531.peg.829 or g.3531.peg.640 or g.3531.peg.979.
- Deoxycytidine + Water + proton → Deoxyuridine + Ammonium in the cytosol. Deoxycytidine Deaminase (EC 3.5.4.5), encoded by g.3531.peg.623.
- CMP + Water → Cytidine + hydrogenphosphate in the cytosol. 5-Nucleotidase (CMP) (EC 3.1.3.5, 3.1.3.91), encoded by g.3531.peg.979 or g.3531.peg.640 or g.3531.peg.829.
- Cytidine + Water + proton → Ammonium + Uridine in the cytosol. Cytidine Deaminase (EC 3.5.4.5), encoded by g.3531.peg.623.
- dTMP + Water → hydrogenphosphate + Thymidine in the cytosol. 5-Nucleotidase (dTMP) (EC 3.1.3.35, 3.1.3.5, 3.1.3.89), encoded by g.3531.peg.979 or g.3531.peg.640 or g.3531.peg.829.

Genes: g.3531.peg.623, g.3531.peg.397, g.3531.peg.1093, g.3531.peg.2398, g.3531.peg.979, g.3531.peg.640, g.3531.peg.829, g.3531.peg.2515